Escherichia coli 042 (maitevs/proyecto_redes): TETRAHYDROBIOPTERIN METABOLISM
Organism: Escherichia coli 042
4 reactions and 4 genes.
The model file names no subsystems; reactions are grouped by the subsystem or pathway that their identifiers have in BiGG, VMH, KEGG or MetaCyc, so a group may be only a fragment of its pathway.

reaction | equation | compartment | EC | gene rule | PMID
r0120: GTP 7, 8-8, 9-Dihydrolase | GTP + Water => Formamidopyrimidine nucleoside triphosphate | cytosol | 3.5.4.16 | EC042_RS12775 or WP_001065706.1 or EC042_RS21355 | -
r0708: 2-Amino-4-Hydroxy-6- (Erythro-1, 2, 3-Trihydroxypropyl) Dihydropteridine Triphosphate 7, 8-8, 9-Dihydrolase | 7,8-dihydroneopterin 3-triphosphate(4-) + Water => 2,5-Diamino-6-(5-triphosphoryl-3,4-trihydroxy-2-oxopentyl)- amino-4-oxopyrimidine | cytosol | 3.5.4.16 | EC042_RS12775 or EC042_RS21355 or WP_001065706.1 | -
r0777: GTP 7, 8-8, 9-Dihydrolase | 2,5-Diaminopyrimidine nucleoside triphosphate => 2,5-Diamino-6-(5-triphosphoryl-3,4-trihydroxy-2-oxopentyl)- amino-4-oxopyrimidine | cytosol | 3.5.4.16 | EC042_RS12775 or WP_001065706.1 or EC042_RS21355 | -
r0398: NADPH:6, 7-Dihydropteridine Oxidoreductase Ec:1.5.1.34 | 6,7-dihydrobiopterin + Proton + Nicotinamide adenine dinucleotide phosphate - reduced => Nicotinamide adenine dinucleotide phosphate + 5,6,7,8-tetrahydrobiopterin | cytosol | - | EC042_RS03160 | -

Genes: EC042_RS12775, WP_001065706.1, EC042_RS21355, EC042_RS03160